Pathway: Biosynthesis of amino acids - Thermoanaerobacter sp. RKWS2
KEGG pathway thez01230
Organism: Thermoanaerobacter sp. RKWS2 (Prokaryotes > Bacteria > Clostridia > Thermoanaerobacter)
Projected from a reference pathway through KEGG orthologs, so not all of it need apply to this organism.
Only part of this genome's gene assignments is listed here.
Class: Pathway map

Valine/isoleucine biosynthesis, pyruvate => valine / 2-oxobutanoate => isoleucine (module M00019, complete in this genome)
(1) Pyruvate => (S)-2-Acetolactate. (S)-2-Acetolactate + CO2 <=> 2 Pyruvate (R00226, EC 2.2.1.6). Catalysed by acetolactate synthase I/II/III large subunit: ilvB (OEI98_000020); acetolactate synthase I/III small subunit: ilvN (OEI98_000013).
(2) (S)-2-Acetolactate <=> 3-Hydroxy-3-methyl-2-oxobutanoic acid (R05071, EC 1.1.1.86). Catalysed by ketol-acid reductoisomerase: ilvC (OEI98_000014).
(3) 3-Hydroxy-3-methyl-2-oxobutanoic acid => (R)-2,3-Dihydroxy-3-methylbutanoate. (R)-2,3-Dihydroxy-3-methylbutanoate + NADP+ <=> 3-Hydroxy-3-methyl-2-oxobutanoic acid + NADPH + H+ (R04440, EC 1.1.1.86). Catalysed by ketol-acid reductoisomerase: ilvC.
  Alternative to steps 2-3: (S)-2-Acetolactate => (R)-2,3-Dihydroxy-3-methylbutanoate. (R)-2,3-Dihydroxy-3-methylbutanoate + NADP+ <=> (S)-2-Acetolactate + NADPH + H+ (R04439, EC 1.1.1.86). Catalysed by ketol-acid reductoisomerase: ilvC.
(4) (R)-2,3-Dihydroxy-3-methylbutanoate => 3-Methyl-2-oxobutanoic acid. (R)-2,3-Dihydroxy-3-methylbutanoate <=> 3-Methyl-2-oxobutanoic acid + H2O (R04441, EC 4.2.1.9). Catalysed by dihydroxy-acid dehydratase: ilvD (OEI98_000019).
(5) 3-Methyl-2-oxobutanoic acid <=> L-Valine. L-Valine + 2-Oxoglutarate <=> 3-Methyl-2-oxobutanoic acid + L-Glutamate (R01214, EC 2.6.1.42). Catalysed by branched-chain amino acid aminotransferase: ilvE (OEI98_001030).
(6) New starting compound: 2-Oxobutanoate => (S)-2-Aceto-2-hydroxybutanoate. Pyruvate + 2-Oxobutanoate <=> (S)-2-Aceto-2-hydroxybutanoate + CO2 (R08648, EC 2.2.1.6). Catalysed by acetolactate synthase I/II/III large subunit: ilvB; acetolactate synthase I/III small subunit: ilvN.
(7) (S)-2-Aceto-2-hydroxybutanoate <=> (R)-3-Hydroxy-3-methyl-2-oxopentanoate (R05069, EC 1.1.1.86). Catalysed by ketol-acid reductoisomerase: ilvC.
(8) (R)-3-Hydroxy-3-methyl-2-oxopentanoate => (R)-2,3-Dihydroxy-3-methylpentanoate. (R)-2,3-Dihydroxy-3-methylpentanoate + NADP+ <=> (R)-3-Hydroxy-3-methyl-2-oxopentanoate + NADPH + H+ (R05068, EC 1.1.1.86). Catalysed by ketol-acid reductoisomerase: ilvC.
(9) (R)-2,3-Dihydroxy-3-methylpentanoate => (S)-3-Methyl-2-oxopentanoic acid. (R)-2,3-Dihydroxy-3-methylpentanoate <=> (S)-3-Methyl-2-oxopentanoic acid + H2O (R05070, EC 4.2.1.9). Catalysed by dihydroxy-acid dehydratase: ilvD.
(10) (S)-3-Methyl-2-oxopentanoic acid <=> L-Isoleucine. L-Isoleucine + 2-Oxoglutarate <=> (S)-3-Methyl-2-oxopentanoic acid + L-Glutamate (R02199, EC 2.6.1.42). Catalysed by branched-chain amino acid aminotransferase: ilvE.

Glycolysis, core module involving three-carbon compounds (module M00002, complete in this genome)
(1) Glycerone phosphate <=> D-Glyceraldehyde 3-phosphate. D-Glyceraldehyde 3-phosphate <=> Glycerone phosphate (R01015, EC 5.3.1.1). Catalysed by triosephosphate isomerase (TIM): tpiA (OEI98_001958).
(2) D-Glyceraldehyde 3-phosphate <=> 3-Phospho-D-glyceroyl phosphate. D-Glyceraldehyde 3-phosphate + Orthophosphate + NAD+ <=> 3-Phospho-D-glyceroyl phosphate + NADH + H+ (R01061, EC 1.2.1.12). Catalysed by glyceraldehyde 3-phosphate dehydrogenase (phosphorylating): gap (OEI98_001960).
(3) 3-Phospho-D-glyceroyl phosphate <=> 3-Phospho-D-glycerate. Reaction R01512.
(4) 3-Phospho-D-glycerate <=> 2-Phospho-D-glycerate. 2-Phospho-D-glycerate <=> 3-Phospho-D-glycerate (R01518, EC 5.4.2.11, 5.4.2.12). Catalysed by 2,3-bisphosphoglycerate-dependent phosphoglycerate mutase: OEI98_002111, gpmA (OEI98_002710); 2,3-bisphosphoglycerate-independent phosphoglycerate mutase: gpmI (OEI98_001957).
(5) 2-Phospho-D-glycerate <=> Phosphoenolpyruvate. 2-Phospho-D-glycerate <=> Phosphoenolpyruvate + H2O (R00658, EC 4.2.1.11). Catalysed by enolase 1/2/3: eno (OEI98_001956).
(6) Phosphoenolpyruvate => Pyruvate. ATP + Pyruvate <=> ADP + Phosphoenolpyruvate (R00200, EC 2.7.1.40). Catalysed by pyruvate kinase: pyk (OEI98_002119).

Cysteine biosynthesis, serine => cysteine (module M00021, complete in this genome)
(1) L-Serine => O-Acetyl-L-serine. L-Serine + Acetyl-CoA <=> O-Acetyl-L-serine + CoA (R00586, EC 2.3.1.30). Catalysed by serine O-acetyltransferase: cysE (OEI98_002495).
(2) O-Acetyl-L-serine + Hydrogen sulfide => L-Cysteine. O-Acetyl-L-serine + Hydrogen sulfide <=> L-Cysteine + Acetate (R00897, EC 2.5.1.47). Catalysed by cysteine synthase: cysK (OEI98_001199), cysK (OEI98_002152).

Proline biosynthesis, glutamate => proline (module M00015, complete in this genome)
(1) L-Glutamate => L-Glutamyl 5-phosphate. ATP + L-Glutamate <=> ADP + L-Glutamyl 5-phosphate (R00239, EC 2.7.2.11). Catalysed by glutamate 5-kinase: proB (OEI98_001280).
(2) L-Glutamyl 5-phosphate => L-Glutamate 5-semialdehyde. Reaction R03313.
(3) L-Glutamate 5-semialdehyde => (S)-1-Pyrroline-5-carboxylate. L-Glutamate 5-semialdehyde <=> (S)-1-Pyrroline-5-carboxylate + H2O (R03314). Non-enzymatic.
(4) (S)-1-Pyrroline-5-carboxylate => L-Proline. L-Proline + NADP+ <=> (S)-1-Pyrroline-5-carboxylate + NADPH + H+ (R01251, EC 1.5.1.2). Catalysed by pyrroline-5-carboxylate reductase: proC (OEI98_001369).

Lysine biosynthesis, succinyl-DAP pathway, aspartate => lysine (module M00016, partly present)
(1) L-Aspartate => 4-Phospho-L-aspartate. ATP + L-Aspartate <=> ADP + 4-Phospho-L-aspartate (R00480, EC 2.7.2.4). Catalysed by aspartate kinase: dapG (OEI98_001388).
(2) 4-Phospho-L-aspartate => L-Aspartate 4-semialdehyde. Reaction R02291.
(3) L-Aspartate 4-semialdehyde => (2S,4S)-4-Hydroxy-2,3,4,5-tetrahydrodipicolinate. L-Aspartate 4-semialdehyde + Pyruvate <=> (2S,4S)-4-Hydroxy-2,3,4,5-tetrahydrodipicolinate + H2O (R10147, EC 4.3.3.7). Catalysed by 4-hydroxy-tetrahydrodipicolinate synthase: OEI98_001995.
(4) (2S,4S)-4-Hydroxy-2,3,4,5-tetrahydrodipicolinate => 2,3,4,5-Tetrahydrodipicolinate. 2,3,4,5-Tetrahydrodipicolinate + NAD+ + H2O <=> (2S,4S)-4-Hydroxy-2,3,4,5-tetrahydrodipicolinate + NADH + H+ (R04198, EC 1.17.1.8). Catalysed by 4-hydroxy-tetrahydrodipicolinate reductase: dapB (OEI98_000920). Alternatively: 2,3,4,5-Tetrahydrodipicolinate + NADP+ + H2O <=> (2S,4S)-4-Hydroxy-2,3,4,5-tetrahydrodipicolinate + NADPH + H+ (R04199, EC 1.17.1.8). Catalysed by 4-hydroxy-tetrahydrodipicolinate reductase: dapB.
(5) 2,3,4,5-Tetrahydrodipicolinate => N-Succinyl-2-L-amino-6-oxoheptanedioate. Reaction R04365.
(6) N-Succinyl-2-L-amino-6-oxoheptanedioate => N-Succinyl-LL-2,6-diaminoheptanedioate. Reaction R04475.
(7) N-Succinyl-LL-2,6-diaminoheptanedioate => LL-2,6-Diaminoheptanedioate. N-Succinyl-LL-2,6-diaminoheptanedioate + H2O <=> Succinate + LL-2,6-Diaminoheptanedioate (R02734, EC 3.5.1.18). Catalysed by succinyl-diaminopimelate desuccinylase: pepV (OEI98_001939).
(8) LL-2,6-Diaminoheptanedioate <=> meso-2,6-Diaminoheptanedioate (R02735, EC 5.1.1.7). Catalysed by diaminopimelate epimerase: dapF (OEI98_001718).
(9) meso-2,6-Diaminoheptanedioate => L-Lysine. meso-2,6-Diaminoheptanedioate <=> L-Lysine + CO2 (R00451, EC 4.1.1.20). Catalysed by diaminopimelate decarboxylase: lysA (OEI98_002282).

Histidine biosynthesis, PRPP => histidine (module M00026, partly present)
(1) 5-Phospho-alpha-D-ribose 1-diphosphate => 1-(5-Phospho-D-ribosyl)-ATP. 1-(5-Phospho-D-ribosyl)-ATP + Diphosphate <=> ATP + 5-Phospho-alpha-D-ribose 1-diphosphate (R01071, EC 2.4.2.17). Catalysed by ATP phosphoribosyltransferase: hisG (OEI98_002332); ATP phosphoribosyltransferase regulatory subunit: hisZ (OEI98_002333).
(2) 1-(5-Phospho-D-ribosyl)-ATP => Phosphoribosyl-AMP. 1-(5-Phospho-D-ribosyl)-ATP + H2O <=> Phosphoribosyl-AMP + Diphosphate (R04035, EC 3.6.1.31). Catalysed by phosphoribosyl-AMP cyclohydrolase / phosphoribosyl-ATP pyrophosphohydrolase: hisIE (OEI98_002325).
(3) Phosphoribosyl-AMP => 5-(5-Phospho-D-ribosylaminoformimino)-1-(5-phosphoribosyl)-imidazole-4-carboxamide. Phosphoribosyl-AMP + H2O <=> 5-(5-Phospho-D-ribosylaminoformimino)-1-(5-phosphoribosyl)-imidazole-4-carboxamide (R04037, EC 3.5.4.19). Catalysed by phosphoribosyl-AMP cyclohydrolase / phosphoribosyl-ATP pyrophosphohydrolase: hisIE.
(4) 5-(5-Phospho-D-ribosylaminoformimino)-1-(5-phosphoribosyl)-imidazole-4-carboxamide <=> N-(5'-Phospho-D-1'-ribulosylformimino)-5-amino-1-(5''-phospho-D-ribosyl)-4-imidazolecarboxamide (R04640, EC 5.3.1.16). Catalysed by phosphoribosylformimino-5-aminoimidazole carboxamide ribotide isomerase: hisA (OEI98_002327).
(5) N-(5'-Phospho-D-1'-ribulosylformimino)-5-amino-1-(5''-phospho-D-ribosyl)-4-imidazolecarboxamide => D-erythro-1-(Imidazol-4-yl)glycerol 3-phosphate. N-(5'-Phospho-D-1'-ribulosylformimino)-5-amino-1-(5''-phospho-D-ribosyl)-4-imidazolecarboxamide + L-Glutamine <=> D-erythro-1-(Imidazol-4-yl)glycerol 3-phosphate + 1-(5'-Phosphoribosyl)-5-amino-4-imidazolecarboxamide + L-Glutamate (R04558, EC 4.3.2.10). Catalysed by imidazole glycerol-phosphate synthase subunit HisF: hisF (OEI98_002326).
(6) D-erythro-1-(Imidazol-4-yl)glycerol 3-phosphate => 3-(Imidazol-4-yl)-2-oxopropyl phosphate. Reaction R03457.
(7) 3-(Imidazol-4-yl)-2-oxopropyl phosphate => L-Histidinol phosphate. L-Histidinol phosphate + 2-Oxoglutarate <=> 3-(Imidazol-4-yl)-2-oxopropyl phosphate + L-Glutamate (R03243, EC 2.6.1.9). Catalysed by histidinol-phosphate aminotransferase: hisC (OEI98_002330).
(8) L-Histidinol phosphate => L-Histidinol. Reaction R03013.
(9) L-Histidinol => L-Histidinal. L-Histidinol + NAD+ <=> L-Histidinal + NADH + H+ (R03012, EC 1.1.1.23). Catalysed by histidinol dehydrogenase: hisD (OEI98_002331).
(10) L-Histidinal => L-Histidine. L-Histidinal + H2O + NAD+ <=> L-Histidine + NADH + H+ (R01163, EC 1.1.1.23). Catalysed by histidinol dehydrogenase: hisD.

Phenylalanine biosynthesis, chorismate => phenylpyruvate => phenylalanine (module M00024, partly present)
(1) Chorismate <=> Prephenate (R01715, EC 5.4.99.5). Catalysed by chorismate mutase: aroH (OEI98_001356).
(2) Prephenate => Phenylpyruvate. Prephenate <=> Phenylpyruvate + H2O + CO2 (R01373, EC 4.2.1.51). Catalysed by prephenate dehydratase: pheA (OEI98_001151).
(3) Phenylpyruvate => L-Phenylalanine. L-Phenylalanine + 2-Oxoglutarate <=> Phenylpyruvate + L-Glutamate (R00694, EC 2.6.1.9). Catalysed by histidinol-phosphate aminotransferase: hisC.

Isoleucine biosynthesis, pyruvate => 2-oxobutanoate (module M00535, partly present)
(1) Pyruvate => (R)-2-Methylmalate. Reaction R07399.
(2) (R)-2-Methylmalate => 2-Methylmaleate. (R)-2-Methylmalate <=> 2-Methylmaleate + H2O (R03896, EC 4.2.1.35). Catalysed by 3-isopropylmalate/(R)-2-methylmalate dehydratase large subunit: leuC (OEI98_000016); 3-isopropylmalate/(R)-2-methylmalate dehydratase small subunit: leuD (OEI98_000017).
(3) 2-Methylmaleate => D-erythro-3-Methylmalate. 2-Methylmaleate + H2O <=> D-erythro-3-Methylmalate (R03898, EC 4.2.1.35). Catalysed by 3-isopropylmalate/(R)-2-methylmalate dehydratase large subunit: leuC; 3-isopropylmalate/(R)-2-methylmalate dehydratase small subunit: leuD.
(4) D-erythro-3-Methylmalate => 2-Oxobutanoate. 2-Oxobutanoate + CO2 + NADH + H+ <=> D-erythro-3-Methylmalate + NAD+ (R00994, EC 1.1.1.85). Catalysed by 3-isopropylmalate dehydrogenase: leuB (OEI98_000018).

Arginine biosynthesis, ornithine => arginine (module M00844, partly present)
(1) Carbamoyl phosphate + L-Ornithine => L-Citrulline. Carbamoyl phosphate + L-Ornithine <=> Orthophosphate + L-Citrulline (R01398, EC 2.1.3.3). Catalysed by ornithine carbamoyltransferase: argF (OEI98_000597).
(2) L-Citrulline + L-Aspartate => N-(L-Arginino)succinate. Reaction R01954.
(3) N-(L-Arginino)succinate => L-Arginine + Fumarate. N-(L-Arginino)succinate <=> Fumarate + L-Arginine (R01086, EC 4.3.2.1). Catalysed by argininosuccinate lyase: argH (OEI98_002728).

Further reactions
  L-Cystathionine => L-Homocysteine. L-Cystathionine + H2O <=> L-Homocysteine + Ammonia + Pyruvate (R01286, EC 4.4.1.13). Catalysed by cysteine-S-conjugate beta-lyase: OEI98_000280.
  N-Acetyl-L-glutamate => N-Acetyl-L-glutamate 5-phosphate. ATP + N-Acetyl-L-glutamate <=> ADP + N-Acetyl-L-glutamate 5-phosphate (R02649, EC 2.7.2.8). Catalysed by acetylglutamate kinase: argB (OEI98_002733).
  N-Acetyl-L-glutamate 5-phosphate => N-Acetyl-L-glutamate 5-semialdehyde. N-Acetyl-L-glutamate 5-semialdehyde + Orthophosphate + NADP+ <=> N-Acetyl-L-glutamate 5-phosphate + NADPH + H+ (R03443, EC 1.2.1.38). Catalysed by N-acetyl-gamma-glutamyl-phosphate reductase: argC (OEI98_002735).
  Phosphoenolpyruvate + D-Erythrose 4-phosphate => 2-Dehydro-3-deoxy-D-arabino-heptonate 7-phosphate. Phosphoenolpyruvate + D-Erythrose 4-phosphate + H2O <=> 2-Dehydro-3-deoxy-D-arabino-heptonate 7-phosphate + Orthophosphate (R01826, EC 2.5.1.54). Catalysed by 3-deoxy-7-phosphoheptulonate synthase: aroF (OEI98_001152), aroF (OEI98_001779).
  3-Dehydroquinate => 3-Dehydroshikimate. 3-Dehydroquinate <=> 3-Dehydroshikimate + H2O (R03084, EC 4.2.1.10). Catalysed by 3-dehydroquinate dehydratase II: aroQ (OEI98_001282).
  3-Dehydroshikimate => Shikimate. Shikimate + NADP+ <=> 3-Dehydroshikimate + NADPH + H+ (R02413, EC 1.1.1.25). Catalysed by shikimate dehydrogenase: aroE (OEI98_001264).
  Shikimate 3-phosphate => 5-O-(1-Carboxyvinyl)-3-phosphoshikimate. Phosphoenolpyruvate + Shikimate 3-phosphate <=> Orthophosphate + 5-O-(1-Carboxyvinyl)-3-phosphoshikimate (R03460, EC 2.5.1.19). Catalysed by 3-phosphoshikimate 1-carboxyvinyltransferase: aroA (OEI98_001154).
  L-Methionine => S-Adenosyl-L-methionine. Orthophosphate + Diphosphate + S-Adenosyl-L-methionine <=> ATP + L-Methionine + H2O (R00177, EC 2.5.1.6). Catalysed by S-adenosylmethionine synthetase: metK (OEI98_000536).
  Chorismate => Anthranilate. Chorismate + Ammonia <=> Anthranilate + Pyruvate + H2O (R00985, EC 4.1.3.27). Catalysed by anthranilate synthase component II: OEI98_001785.
  Chorismate => Anthranilate. Chorismate + L-Glutamine <=> Anthranilate + Pyruvate + L-Glutamate (R00986, EC 4.1.3.27). Catalysed by anthranilate synthase component II: OEI98_001785.
  Indoleglycerol phosphate => L-Tryptophan. L-Serine + Indoleglycerol phosphate <=> L-Tryptophan + D-Glyceraldehyde 3-phosphate + H2O (R02722, EC 4.2.1.20). Catalysed by tryptophan synthase alpha chain: trpA (OEI98_001780).
  D-Xylulose 5-phosphate <=> D-Ribulose 5-phosphate. D-Ribulose 5-phosphate <=> D-Xylulose 5-phosphate (R01529, EC 5.1.3.1). Catalysed by ribulose-phosphate 3-epimerase: rpe (OEI98_000210), rpe (OEI98_000212), rpe (OEI98_001701).
  D-Ribulose 5-phosphate <=> D-Ribose 5-phosphate. D-Ribose 5-phosphate <=> D-Ribulose 5-phosphate (R01056, EC 5.3.1.6). Catalysed by ribose 5-phosphate isomerase B: rpiB (OEI98_000167), rpiB (OEI98_000209), rpiB (OEI98_001999).
  O-Phospho-L-homoserine => L-Threonine. O-Phospho-L-homoserine + H2O <=> L-Threonine + Orthophosphate (R01466, EC 4.2.3.1). Catalysed by threonine synthase: thrC (OEI98_002851).
  D-Fructose 6-phosphate <=> D-Fructose 1,6-bisphosphate. ATP + D-Fructose 6-phosphate <=> ADP + D-Fructose 1,6-bisphosphate (R00756, EC 2.7.1.11). Catalysed by 6-phosphofructokinase 1: pfkA (OEI98_002120).
  3-Phospho-D-glycerate <=> 3-Phosphonooxypyruvate. 3-Phospho-D-glycerate + NAD+ <=> 3-Phosphonooxypyruvate + NADH + H+ (R01513, EC 1.1.1.95). Catalysed by D-3-phosphoglycerate dehydrogenase / 2-oxoglutarate reductase: serA (OEI98_002840).
  3-(4-Hydroxyphenyl)pyruvate => L-Tyrosine. L-Tyrosine + 2-Oxoglutarate <=> 3-(4-Hydroxyphenyl)pyruvate + L-Glutamate (R00734, EC 2.6.1.9). Catalysed by histidinol-phosphate aminotransferase: hisC.
  L-Arogenate => L-Phenylalanine. L-Arogenate <=> L-Phenylalanine + H2O + CO2 (R00691, EC 4.2.1.51). Catalysed by prephenate dehydratase: pheA.
  alpha-Isopropylmalate => (2R,3S)-3-Isopropylmalate. (2R,3S)-3-Isopropylmalate <=> alpha-Isopropylmalate (R10170, EC 4.2.1.33). Catalysed by 3-isopropylmalate/(R)-2-methylmalate dehydratase large subunit: leuC; 3-isopropylmalate/(R)-2-methylmalate dehydratase small subunit: leuD.
  (2R,3S)-3-Isopropylmalate => 4-Methyl-2-oxopentanoate. (2R,3S)-3-Isopropylmalate + NAD+ <=> 4-Methyl-2-oxopentanoate + CO2 + NADH + H+ (R10052, EC 1.1.1.85). Catalysed by 3-isopropylmalate dehydrogenase: leuB.
  L-Glutamate => L-Glutamine. ATP + L-Glutamate + Ammonia <=> ADP + Orthophosphate + L-Glutamine (R00253, EC 6.3.1.2). Catalysed by glutamine synthetase: OEI98_000713.
  L-Glutamine => L-Glutamate. 2 L-Glutamate + NADP+ <=> L-Glutamine + 2-Oxoglutarate + NADPH + H+ (R00114, EC 1.4.1.13). Catalysed by glutamate synthase (NADPH) small chain: gltA (OEI98_000643), gltA (OEI98_002738).
  L-Threonine <=> Glycine. L-Threonine <=> Glycine + Acetaldehyde (R00751, EC 4.1.2.48). Catalysed by threonine aldolase: ltaE (OEI98_000279).
  Glycine <=> L-Serine. 5,10-Methylenetetrahydrofolate + Glycine + H2O <=> Tetrahydrofolate + L-Serine (R00945, EC 2.1.2.1). Catalysed by glycine hydroxymethyltransferase: OEI98_002324.
  L-Serine => Pyruvate. L-Serine <=> Pyruvate + Ammonia (R00220, EC 4.3.1.17). Catalysed by L-serine dehydratase: sdaAB (OEI98_001147).
  (S)-1-Pyrroline-5-carboxylate => L-Proline. L-Proline + NAD+ <=> (S)-1-Pyrroline-5-carboxylate + NADH + H+ (R01248, EC 1.5.1.2). Catalysed by pyrroline-5-carboxylate reductase: proC.
  O-Phospho-L-serine => L-Cysteine. O-Phospho-L-serine + Hydrogen sulfide <=> L-Cysteine + Orthophosphate (R07274, EC 2.5.1.47). Catalysed by cysteine synthase: cysK.
  L-Histidinol => L-Histidine. L-Histidinol + 2 NAD+ + H2O <=> L-Histidine + 2 NADH + 2 H+ (R01158, EC 1.1.1.23). Catalysed by histidinol dehydrogenase: hisD.
  L-Leucine <=> 4-Methyl-2-oxopentanoate. L-Leucine + 2-Oxoglutarate <=> 4-Methyl-2-oxopentanoate + L-Glutamate (R01090, EC 2.6.1.42). Catalysed by branched-chain amino acid aminotransferase: ilvE.

Modules complete in this genome
  Valine/isoleucine biosynthesis, pyruvate => valine / 2-oxobutanoate => isoleucine (M00019)
  Cysteine biosynthesis, serine => cysteine (M00021)
  Glycolysis, core module involving three-carbon compounds (M00002)
  Pentose phosphate pathway, non-oxidative phase, fructose-6P => ribose-5P (M00007)
  Proline biosynthesis, glutamate => proline (M00015)
  Leucine biosynthesis, 2-oxoisovalerate => 2-oxoisocaproate (M00432)
